Cysteine and methionine metabolism in Streptococcus mitis
Subsystem of 28037.212 (emmamglass/ProbioticsAndWomensHealth), a genome-scale metabolic model of Streptococcus mitis. It holds 25 reactions and 27 genes.
The model file names no subsystems; reactions are grouped by the subsystem or pathway that their identifiers have in BiGG, VMH, KEGG or MetaCyc, so a group may be only a fragment of its pathway.
Identifiers like spn:SP_0106 are KEGG genes, often of other species, which seem to stand in for this genome's matching genes.

reaction | equation | compartment | EC | gene rule | PMID
L-Serine hydro-lyase (deaminating) | L-Serine <=> Dehydroalanine + H2O | cytosol | 4.3.1.17 | spn:SP_0106 or std:SPPN_01055 | -
Homoserine O-Succinyltransferase | L-Homoserine + Succinyl-CoA => O-Succinyl-L-homoserine + CoA | cytosol | 2.3.1.46 | smb:smi_1566 | -
METBALT-RXN | H2O + O-Succinyl-L-homoserine => NH3 + Succinate + H+ + 2-Oxobutyrate | cytosol | 2.5.1.48, 4.3.1.- | spd:SPD_1353 | -
O-Succinylhomoserine (Thiol)-Lyase | L-Cysteine + O-Succinyl-L-homoserine => Succinate + H+ + (2R)-2-azaniumyl-4-{[(2R)-2-azaniumyl-2-carboxylatoethyl]sulfanyl}butanoate | cytosol | 2.5.1.48, 4.2.99.9 | spd:SPD_1353 | -
Beta-cystathionase | (2R)-2-azaniumyl-4-{[(2R)-2-azaniumyl-2-carboxylatoethyl]sulfanyl}butanoate + H2O => NH3 + Pyruvate + Homocysteine | cytosol | 4.4.1.8 | smb:smi_1507 | -
L-Cystine L-Cysteine-Lyase (Deaminating) | L-Cystine + H2O <=> Thiocysteine + NH3 + Pyruvate | cytosol | 4.4.1.1, 4.4.1.8 | smb:smi_1507 | -
3-Mercaptopyruvate:cyanide sulfurtransferase | Mercaptopyruvate + Sulfite <=> Pyruvate + H2S2O3 | cytosol | 2.8.1.2 | frc:KX01_414 | -
5-Methyltetrahydropteroyltriglutamate---Homocysteine S-Methyltransferase | 5-Methyltetrahydropteroyltri-L-glutamate + Homocysteine => L-Methionine + Tetrahydropteroyltri-L-glutamate | cytosol | 2.1.1.14 | sgw:D7D53_01155 | -
Methionine Adenosyltransferase | H2O + ATP + L-Methionine => Phosphate + PPi + S-Adenosyl-L-methionine + H+ | cytosol | 2.5.1.6 | sgw:D7D53_02335 | -
DNA (cytosine-5-)-methyltransferase | DNA cytosine + S-Adenosyl-L-methionine <=> DNA 5-methylcytosine + S-Adenosyl-homocysteine + H+ | cytosol | 2.1.1.37 | hpn:HPIN_07615 or carg:RSJ17_17920 or hpi:hp908_0057 or dsw:QR90_05065 or sgo:SGO_0643 or smb:smi_0787 | -
S-Adenosyl-L-homocysteine homocysteinylribohydrolase | H2O + S-Adenosyl-homocysteine <=> S-Ribosylhomocysteine + Adenine | cytosol | 3.2.2.9 | bfm:BP422_16595 or sgw:D7D53_03020 | -
5'-methylthioadenosine nucleosidase | 5-Methylthioadenosine + H2O <=> 5-Methylthio-D-ribose + Adenine | cytosol | 3.2.2.16, 3.2.2.9 | bfm:BP422_16595 or sgw:D7D53_03020 | -
S-(5-deoxy-D-ribos-5-yl)-L-homocysteine homocysteine-lyase[(4S)-4,5-dihydroxypentan-2,3-dione-forming] | S-Ribosylhomocysteine => N-(3-Oxododecanoyl)homoserine lactone + Homocysteine | cytosol | 4.4.1.21 | stv:V470_08195 | -
5-Methyltetrahydrofolate:L-homocysteine S-methyltransferase | 5-Methyltetrahydrofolate + Homocysteine <=> L-Methionine + Tetrahydrofolate | cytosol | 2.1.1.13 | daa:AKL17_2636 | -
L-methionine:oxidized-thioredoxin S-oxidoreductase | H2O + L-Methionine + trdox <=> L-Methionine S-oxide + trdrd | cytosol | 1.8.4.13, 1.8.4.14 | smb:smi_0912 | -
2-keto-4-methylthiobutyrate transamination | 4-methylthio 2-oxobutyrate + L-Glutamate <=> 2-Oxoglutarate + L-Methionine | cytosol | 2.6.1.5, 2.6.1.57 | mdv:C5Q96_00430 | -
Acetyl-CoA:L-homoserine O-acetyltransferase | Acetyl-CoA + L-Homoserine => CoA + O-Acetyl-L-homoserine | cytosol | 2.3.1.31 | smb:smi_1566 | -
O-Acetyl-L-Homoserine:Hydrogen Sulfide S-(3-Amino-3-Carboxypropyl)Transferase | O-Acetyl-L-homoserine + H2S => Homocysteine + Acetate | cytosol | 2.5.1.49, 4.2.99.10 | aqt:FN924_14105 or sor:SOR_0849 | -
O-Acetyl-L-Homoserine Succinate-Lyase (Adding Cysteine) | L-Cysteine + O-Acetyl-L-homoserine => Acetate + H+ + Cystathionine | cytosol | 2.5.1.48 | spd:SPD_1353 | -
Serine Acetyltransferase | Acetyl-CoA + L-Serine <=> CoA + O-Acetyl-L-serine | cytosol | 2.3.1.30 | mpl:Mpal_1220 or std:SPPN_03120 | -
Cysteine Synthase | H2S + O-Acetyl-L-serine => Acetate + L-Cysteine | cytosol | 2.5.1.47, 2.5.1.65 | sgw:D7D53_09230 | -
L-Cysteine Hydrogen-Sulfide-Lyase (Deaminating; Pyruvate-Forming) | H2O + L-Cysteine => NH3 + Pyruvate + H+ + H2S | cytosol | 4.1.99.1, 4.4.1.1, 4.4.1.28 | smb:smi_1507 | -
3-Mercaptolactate:NAD+ oxidoreductase | 3-Mercaptolactate + NAD <=> NADH + H+ + Mercaptopyruvate | cytosol | 1.1.1.27 | sgw:D7D53_04800 | -
Putrescine Aminopropyltransferase | S-Adenosylmethioninamine + Putrescine <=> Spermidine + H+ + 5-Methylthioadenosine | cytosol | 2.5.1.16 | spn:SP_0918 | -
S-Adenosylmethioninamine:Spermidine 3-Aminopropyltransferase | Spermine + H+ + 5-Methylthioadenosine <=> Spermidine + S-Adenosylmethioninamine | cytosol | 2.5.1.16, 2.5.1.22 | spn:SP_0918 | -

Genes: hpn:HPIN_07615, carg:RSJ17_17920, hpi:hp908_0057, dsw:QR90_05065, sgo:SGO_0643, smb:smi_0787, aqt:FN924_14105, sor:SOR_0849, bfm:BP422_16595, sgw:D7D53_03020, spn:SP_0106, std:SPPN_01055, sgw:D7D53_01155, smb:smi_1566, stv:V470_08195, smb:smi_1507, spn:SP_0918, spd:SPD_1353, sgw:D7D53_02335, daa:AKL17_2636, frc:KX01_414, mpl:Mpal_1220, std:SPPN_03120, smb:smi_0912, sgw:D7D53_09230, mdv:C5Q96_00430, sgw:D7D53_04800